One subsystem of Path2Models BMID000000142259, a genome-scale metabolic model of Edwardsiella tarda C07-087: 1 reaction and 1 gene.
The model assigns no subsystems; reactions are grouped by the KEGG pathway of their KEGG reaction, so a group may be only a fragment of its pathway. Arrows are two-way because the pipeline did not curate directions.

1. Toluene,NADPH:oxogen oxidoreductase (3-hydroxylating), EC 1.14.13.-
   H2O + 3-phenylphenol + NADP(+) ⇌ H(+) + dioxygen + NADPH + toluene  (intracellular)
   Genes: ETAC_12375

Subsystem: Toluene degradation